A KEGG organism pathway
Organism: Helicobacter pylori Puno120 (Prokaryotes > Bacteria > Campylobacterota > Helicobacter)
Projected from a reference pathway through KEGG orthologs, so not all of it need apply to this organism.

Reactions
  1-Acyl-sn-glycerol 3-phosphate => Phosphatidate. Phosphatidate + CoA <=> 1-Acyl-sn-glycerol 3-phosphate + Acyl-CoA (R02241, EC 2.3.1.51). Catalysed by 1-acyl-sn-glycerol-3-phosphate acyltransferase: HPPN120_06630.
  Acyl phosphate + sn-Glycerol 3-phosphate => 1-Acyl-sn-glycerol 3-phosphate. Acyl phosphate + sn-Glycerol 3-phosphate <=> 1-Acyl-sn-glycerol 3-phosphate + Orthophosphate (R12241, EC 2.3.1.275). Catalysed by acyl phosphate:glycerol-3-phosphate acyltransferase: HPPN120_07405.
  1,2-Diacyl-sn-glycerol => Phosphatidate. ATP + 1,2-Diacyl-sn-glycerol <=> ADP + Phosphatidate (R02240, EC 2.7.1.107). Catalysed by diacylglycerol kinase (ATP): HPPN120_03215.
  Glycerol <=> D-Glyceraldehyde. Glycerol + NADP+ <=> D-Glyceraldehyde + NADPH + H+ (R01041, EC 1.1.1.2). Catalysed by alcohol dehydrogenase (NADP+): HPPN120_05350.
  Acyl-[acyl-carrier protein] => Acyl phosphate. Acyl-[acyl-carrier protein] + Orthophosphate <=> Acyl phosphate + Acyl-carrier protein (R12240, EC 2.3.1.274). Catalysed by phosphate acyltransferase: HPPN120_01020.

This pathway is Glycerolipid metabolism - Helicobacter pylori Puno120.
KEGG pathway hep00561
Class: Metabolism > Lipid metabolism
